Pathway: Biosynthesis of secondary metabolites - Luteipulveratus mongoliensis (part 3 of 3)
KEGG pathway lmoi01110
Organism: Luteipulveratus mongoliensis (Prokaryotes > Bacteria > Actinomycetota > Luteipulveratus)
Projected from a reference pathway through KEGG orthologs, so not all of it need apply to this organism.

Further reactions
  Phosphatidylethanolamine <=> Phosphatidyl-N-methylethanolamine. S-Adenosyl-L-methionine + Phosphatidylethanolamine <=> S-Adenosyl-L-homocysteine + Phosphatidyl-N-methylethanolamine (R02056, EC 2.1.1.17). Catalysed by phosphatidylethanolamine/phosphatidyl-N-methylethanolamine N-methyltransferase: VV02_18040.
  Phosphatidyl-N-methylethanolamine <=> Phosphatidyl-N-dimethylethanolamine. S-Adenosyl-L-methionine + Phosphatidyl-N-methylethanolamine <=> S-Adenosyl-L-homocysteine + Phosphatidyl-N-dimethylethanolamine (R03424, EC 2.1.1.71). Catalysed by phosphatidylethanolamine/phosphatidyl-N-methylethanolamine N-methyltransferase: VV02_18040.
  Phosphatidyl-N-dimethylethanolamine <=> Phosphatidylcholine. S-Adenosyl-L-methionine + Phosphatidyl-N-dimethylethanolamine <=> S-Adenosyl-L-homocysteine + Phosphatidylcholine (R01320, EC 2.1.1.71). Catalysed by phosphatidylethanolamine/phosphatidyl-N-methylethanolamine N-methyltransferase: VV02_18040.
  ADP <=> ATP. ATP + NDP <=> ADP + Nucleoside triphosphate (R00331, EC 2.7.4.6). Catalysed by nucleoside-diphosphate kinase: VV02_18375.
  L-Glutamate 5-semialdehyde <=> L-Glutamyl 5-phosphate. L-Glutamate 5-semialdehyde + Orthophosphate + NADP+ <=> L-Glutamyl 5-phosphate + NADPH + H+ (R03313, EC 1.2.1.41). Catalysed by glutamate-5-semialdehyde dehydrogenase: VV02_12550.
  N-Acetyl-L-glutamate 5-semialdehyde <=> N-Acetyl-L-glutamate 5-phosphate. N-Acetyl-L-glutamate 5-semialdehyde + Orthophosphate + NADP+ <=> N-Acetyl-L-glutamate 5-phosphate + NADPH + H+ (R03443, EC 1.2.1.38). Catalysed by N-acetyl-gamma-glutamyl-phosphate reductase: VV02_13695.
  sn-Glycerol 3-phosphate <=> Glycerone phosphate. sn-Glycerol 3-phosphate + NAD+ <=> Glycerone phosphate + NADH + H+ (R00842, EC 1.1.1.94). Catalysed by glycerol-3-phosphate dehydrogenase (NAD(P)+): VV02_11545, VV02_24990.
  sn-Glycerol 3-phosphate <=> Glycerone phosphate. sn-Glycerol 3-phosphate + NADP+ <=> Glycerone phosphate + NADPH + H+ (R00844, EC 1.1.1.94). Catalysed by glycerol-3-phosphate dehydrogenase (NAD(P)+): VV02_11545, VV02_24990.
  sn-Glycerol 3-phosphate <=> Glycerone phosphate. sn-Glycerol 3-phosphate + FAD <=> Glycerone phosphate + FADH2 (R00848, EC 1.1.5.3). Catalysed by glycerol-3-phosphate dehydrogenase: VV02_14975, VV02_24655.
  sn-Glycerol 3-phosphate <=> 1-Acyl-sn-glycerol 3-phosphate. sn-Glycerol 3-phosphate + Acyl-CoA <=> 1-Acyl-sn-glycerol 3-phosphate + CoA (R00851, EC 2.3.1.15). Catalysed by glycerol-3-phosphate O-acyltransferase: VV02_24980.
  D-Ribulose 5-phosphate <=> D-Xylulose 5-phosphate (R01529, EC 5.1.3.1). Catalysed by ribulose-phosphate 3-epimerase: VV02_14090.
  2-Polyprenyl-6-methoxy-1,4-benzoquinone <=> 2-Polyprenyl-3-methyl-6-methoxy-1,4-benzoquinone. 2-Polyprenyl-6-methoxy-1,4-benzoquinone + S-Adenosyl-L-methionine <=> 2-Polyprenyl-3-methyl-6-methoxy-1,4-benzoquinone + S-Adenosyl-L-homocysteine (R08774). Catalysed by demethylmenaquinone methyltransferase / 2-methoxy-6-polyprenyl-1,4-benzoquinol methylase: VV02_22155.
  D-Fructose 6-phosphate <=> D-Fructose 1,6-bisphosphate. ATP + D-Fructose 6-phosphate <=> ADP + D-Fructose 1,6-bisphosphate (R00756, EC 2.7.1.11). Catalysed by ATP-dependent phosphofructokinase / diphosphate-dependent phosphofructokinase: VV02_03655.
  D-Fructose 1,6-bisphosphate <=> Glycerone phosphate + D-Glyceraldehyde 3-phosphate (R01068, EC 4.1.2.13). Catalysed by fructose-bisphosphate aldolase, class II: VV02_02345, VV02_06210.
  D-Glyceraldehyde 3-phosphate <=> Glycerone phosphate (R01015, EC 5.3.1.1). Catalysed by triosephosphate isomerase (TIM): VV02_14560.
  D-Glyceraldehyde 3-phosphate <=> 3-Phospho-D-glyceroyl phosphate. D-Glyceraldehyde 3-phosphate + Orthophosphate + NAD+ <=> 3-Phospho-D-glyceroyl phosphate + NADH + H+ (R01061, EC 1.2.1.12). Catalysed by glyceraldehyde 3-phosphate dehydrogenase (phosphorylating): VV02_14550.
  D-Glyceraldehyde 3-phosphate + D-Fructose 6-phosphate <=> D-Erythrose 4-phosphate + D-Xylulose 5-phosphate. D-Fructose 6-phosphate + D-Glyceraldehyde 3-phosphate <=> D-Erythrose 4-phosphate + D-Xylulose 5-phosphate (R01067, EC 2.2.1.1). Catalysed by transketolase: VV02_14600.
  D-Glyceraldehyde 3-phosphate + Sedoheptulose 7-phosphate <=> D-Xylulose 5-phosphate + D-Ribose 5-phosphate. Sedoheptulose 7-phosphate + D-Glyceraldehyde 3-phosphate <=> D-Ribose 5-phosphate + D-Xylulose 5-phosphate (R01641, EC 2.2.1.1). Catalysed by transketolase: VV02_14600.
  D-Ribose 5-phosphate <=> 5-Phospho-alpha-D-ribose 1-diphosphate. ATP + D-Ribose 5-phosphate <=> AMP + 5-Phospho-alpha-D-ribose 1-diphosphate (R01049, EC 2.7.6.1). Catalysed by ribose-phosphate pyrophosphokinase: VV02_08705, VV02_09425.
  D-Ribose 5-phosphate <=> D-Ribulose 5-phosphate (R01056, EC 5.3.1.6). Catalysed by ribose 5-phosphate isomerase B: VV02_18580.
  D-Glyceraldehyde 3-phosphate + Sedoheptulose 7-phosphate <=> D-Erythrose 4-phosphate + D-Fructose 6-phosphate. Sedoheptulose 7-phosphate + D-Glyceraldehyde 3-phosphate <=> D-Erythrose 4-phosphate + D-Fructose 6-phosphate (R08575, EC 2.2.1.2). Catalysed by transaldolase: VV02_14595.
  D-Fructose 6-phosphate <=> D-Fructose 1,6-bisphosphate. D-Fructose 1,6-bisphosphate + H2O <=> D-Fructose 6-phosphate + Orthophosphate (R00762, EC 3.1.3.11). Catalysed by fructose-1,6-bisphosphatase II: VV02_20760.
  D-Fructose 6-phosphate <=> D-Fructose 1,6-bisphosphate. Diphosphate + D-Fructose 6-phosphate <=> Orthophosphate + D-Fructose 1,6-bisphosphate (R00764, EC 2.7.1.90). Catalysed by ATP-dependent phosphofructokinase / diphosphate-dependent phosphofructokinase: VV02_03655.
  L-2-Aminoadipate <=> 2-Oxoadipate. L-2-Aminoadipate + 2-Oxoglutarate <=> 2-Oxoadipate + L-Glutamate (R01939, EC 2.6.1.39). Catalysed by 2-aminoadipate transaminase: VV02_11295.
  2-Oxoadipate <=> Glutaryl-CoA. 2-Oxoadipate + CoA + NAD+ <=> Glutaryl-CoA + CO2 + NADH + H+ (R01933, EC 1.2.1.-). Catalysed by dihydrolipoyl dehydrogenase: VV02_13565, VV02_17155.
  Glutaryl-CoA <=> Crotonoyl-CoA. Glutaryl-CoA + Electron-transferring flavoprotein <=> Crotonoyl-CoA + Reduced electron-transferring flavoprotein + CO2 (R02488, EC 1.3.8.6). Catalysed by glutaryl-CoA dehydrogenase: VV02_03860, VV02_19955.
  Indole <=> L-Tryptophan. L-Serine + Indole <=> L-Tryptophan + H2O (R00674, EC 4.2.1.20). Catalysed by tryptophan synthase alpha chain: VV02_14220; tryptophan synthase beta chain: VV02_14215.
  Agmatine <=> N-Carbamoylputrescine. Agmatine + H2O <=> N-Carbamoylputrescine + Ammonia (R01416, EC 3.5.3.12). Catalysed by agmatine deiminase: VV02_18005.
  Propanoyl-CoA <=> (S)-Methylmalonyl-CoA. ATP + Propanoyl-CoA + HCO3- <=> ADP + Orthophosphate + (S)-Methylmalonyl-CoA (R01859, EC 6.4.1.3). Catalysed by acetyl-CoA/propionyl-CoA/long-chain acyl-CoA carboxylase, biotin carboxylase, biotin carboxyl carrier protein: VV02_05805, VV02_10300; acetyl-CoA/propionyl-CoA carboxylase carboxyl transferase subunit: VV02_13285; propionyl-CoA/long-chain acyl-CoA carboxylase carboxyl transferase subunit: VV02_10420.
  Prephenate <=> 3-(4-Hydroxyphenyl)pyruvate. Prephenate + NAD+ <=> 3-(4-Hydroxyphenyl)pyruvate + CO2 + NADH + H+ (R01728, EC 1.3.1.12). Catalysed by prephenate dehydrogenase: VV02_15290.
  Isocitrate <=> Oxalosuccinate. Isocitrate + NADP+ <=> Oxalosuccinate + NADPH + H+ (R01899, EC 1.1.1.42). Catalysed by isocitrate dehydrogenase: VV02_09875.
  Oxalosuccinate <=> 2-Oxoglutarate. Oxalosuccinate <=> 2-Oxoglutarate + CO2 (R00268, EC 1.1.1.42). Catalysed by isocitrate dehydrogenase: VV02_09875.
  (S)-Malate <=> Fumarate. (S)-Malate <=> Fumarate + H2O (R01082, EC 4.2.1.2). Catalysed by fumarate hydratase, class I: VV02_20795; fumarate hydratase, class II: aspA (VV02_09315).
  D-Glucose 1-phosphate <=> alpha-D-Glucose 6-phosphate (R00959, EC 5.4.2.2). Catalysed by phosphoglucomutase: VV02_19270.
  alpha-D-Glucose 6-phosphate <=> beta-D-Glucose 6-phosphate (R02739, EC 5.3.1.9). Catalysed by glucose-6-phosphate isomerase: VV02_14590; glucose/mannose-6-phosphate isomerase: VV02_10740.
  beta-D-Glucose 6-phosphate <=> D-Glucono-1,5-lactone 6-phosphate. beta-D-Glucose 6-phosphate + NADP+ <=> D-Glucono-1,5-lactone 6-phosphate + NADPH + H+ (R02736, EC 1.1.1.363, 1.1.1.49). Catalysed by glucose-6-phosphate 1-dehydrogenase: VV02_14585, VV02_17690.
  D-Glucono-1,5-lactone 6-phosphate <=> 6-Phospho-D-gluconate. D-Glucono-1,5-lactone 6-phosphate + H2O <=> 6-Phospho-D-gluconate (R02035, EC 3.1.1.31). Catalysed by 6-phosphogluconolactonase: VV02_14575; 6-phosphogluconolactonase: VV02_08320.
  6-Phospho-D-gluconate <=> D-Ribulose 5-phosphate. 6-Phospho-D-gluconate + NADP+ <=> D-Ribulose 5-phosphate + CO2 + NADPH + H+ (R01528, EC 1.1.1.44). Catalysed by 6-phosphogluconate dehydrogenase: VV02_02400.
  6-Phospho-D-gluconate <=> D-Ribulose 5-phosphate. 6-Phospho-D-gluconate + NAD+ <=> D-Ribulose 5-phosphate + CO2 + NADH + H+ (R10221, EC 1.1.1.343). Catalysed by 6-phosphogluconate dehydrogenase: VV02_02400.
  beta-D-Glucose 6-phosphate <=> D-Glucono-1,5-lactone 6-phosphate. beta-D-Glucose 6-phosphate + NAD+ <=> D-Glucono-1,5-lactone 6-phosphate + NADH + H+ (R10907, EC 1.1.1.363). Catalysed by glucose-6-phosphate 1-dehydrogenase: VV02_14585, VV02_17690.
  alpha-D-Glucose 6-phosphate <=> beta-D-Fructose 6-phosphate (R02740, EC 5.3.1.9). Catalysed by glucose-6-phosphate isomerase: VV02_14590; glucose/mannose-6-phosphate isomerase: VV02_10740.
  alpha-D-Glucose 6-phosphate <=> D-Fructose 6-phosphate (R13199, EC 5.3.1.9). Catalysed by glucose-6-phosphate isomerase: VV02_14590; glucose/mannose-6-phosphate isomerase: VV02_10740.
  D-Glucose 1-phosphate <=> D-Glucose 6-phosphate (R08639, EC 5.4.2.2). Catalysed by phosphoglucomutase: VV02_19270.
  D-Glucose 6-phosphate <=> D-Glucose. ATP + D-Glucose <=> ADP + D-Glucose 6-phosphate (R00299, EC 2.7.1.2). Catalysed by glucokinase: VV02_02355, VV02_16890, VV02_16895.
  D-Glucono-1,5-lactone <=> D-Gluconic acid. D-Glucono-1,5-lactone + H2O <=> D-Gluconic acid (R01519, EC 3.1.1.17). Catalysed by gluconolactonase: VV02_03525.
  D-Gluconic acid <=> 6-Phospho-D-gluconate. ATP + D-Gluconic acid <=> ADP + 6-Phospho-D-gluconate (R01737, EC 2.7.1.12). Catalysed by gluconokinase: VV02_22805.
  D-Glucose 6-phosphate <=> D-Fructose 6-phosphate (R00771, EC 5.3.1.9). Catalysed by glucose-6-phosphate isomerase: VV02_14590; glucose/mannose-6-phosphate isomerase: VV02_10740.
  D-Glucose 6-phosphate <=> 1D-myo-Inositol 3-phosphate (R07324, EC 5.5.1.4). Catalysed by myo-inositol-1-phosphate synthase: VV02_02585.
  1D-myo-Inositol 3-phosphate <=> myo-Inositol. 1D-myo-Inositol 3-phosphate + H2O <=> myo-Inositol + Orthophosphate (R01187, EC 3.1.3.25). Catalysed by myo-inositol-1(or 4)-monophosphatase: VV02_12235, VV02_16440.
  myo-Inositol <=> 2,4,6/3,5-Pentahydroxycyclohexanone. myo-Inositol + NAD+ <=> 2,4,6/3,5-Pentahydroxycyclohexanone + NADH + H+ (R01183, EC 1.1.1.18). Catalysed by myo-inositol 2-dehydrogenase / D-chiro-inositol 1-dehydrogenase: VV02_10200.
  Starch <=> D-Glucose 1-phosphate. Starch + Orthophosphate <=> Amylose + D-Glucose 1-phosphate (R02111, EC 2.4.1.1). Catalysed by glycogen phosphorylase: VV02_19250; 4-alpha-glucanotransferase: VV02_18610.
  Starch <=> Maltose + Dextrin. Starch <=> Dextrin + Maltose (R02112, EC 3.2.1.1). Catalysed by alpha-amylase: VV02_15935; maltose alpha-D-glucosyltransferase / alpha-amylase: VV02_19260.
  Maltodextrin <=> Maltose. Maltodextrin + H2O <=> Maltose (R11262, EC 3.2.1.1). Catalysed by alpha-amylase: VV02_15935; maltose alpha-D-glucosyltransferase / alpha-amylase: VV02_19260.
  alpha,alpha-Trehalose <=> D-Glucose. alpha,alpha-Trehalose + Orthophosphate <=> D-Glucose + beta-D-Glucose 1-phosphate (R02727, EC 2.4.1.64). Catalysed by alpha,alpha-trehalose phosphorylase: VV02_13005.
  L-Homoserine <=> O-Succinyl-L-homoserine. Succinyl-CoA + L-Homoserine <=> CoA + O-Succinyl-L-homoserine (R01777, EC 2.3.1.46). Catalysed by homoserine O-acetyltransferase/O-succinyltransferase: VV02_17445.
  O-Succinyl-L-homoserine <=> Succinate + L-Cystathionine. O-Succinyl-L-homoserine + L-Cysteine <=> L-Cystathionine + Succinate (R03260, EC 2.5.1.48). Catalysed by cystathionine gamma-synthase: VV02_09115, VV02_11550.
  Succinate <=> Succinyl-CoA. ATP + Succinate + CoA <=> ADP + Orthophosphate + Succinyl-CoA (R00405, EC 6.2.1.5). Catalysed by succinyl-CoA synthetase alpha subunit: VV02_09770; succinyl-CoA synthetase beta subunit: VV02_09765.
  Succinate <=> Fumarate. Quinone + Succinate <=> Hydroquinone + Fumarate (R02164, EC 1.3.5.1). Catalysed by succinate dehydrogenase flavoprotein subunit: sdhA (VV02_10010), sdhA (VV02_10025); succinate dehydrogenase iron-sulfur subunit: VV02_10015, VV02_10030; succinate dehydrogenase cytochrome b subunit: VV02_10020.
  L-Threonine <=> Glycine. L-Threonine <=> Glycine + Acetaldehyde (R00751, EC 4.1.2.48). Catalysed by threonine aldolase: VV02_07890.
  L-Threonine <=> 2-Oxobutanoate. L-Threonine <=> 2-Oxobutanoate + Ammonia (R00996, EC 4.3.1.19). Catalysed by threonine dehydratase: VV02_08270, VV02_19400.
  beta-Citronellol <=> (R)-(+)-Citronellal. beta-Citronellol + NAD+ <=> (R)-(+)-Citronellal + NADH + H+ (R10125, EC 1.1.1.-). Catalysed by citronellol/citronellal dehydrogenase: VV02_05140.
  Penicillin <=> 6-Aminopenicillanate. Penicillin + H2O <=> Carboxylate + 6-Aminopenicillanate (R02170, EC 3.5.1.11). Catalysed by penicillin G amidase: VV02_05225, VV02_08405.
  Penicillin <=> Penicilloic acid. Penicillin + H2O <=> Penicilloic acid (R06363, EC 3.5.2.6). Catalysed by beta-lactamase class A: VV02_00565, VV02_21775.
  Fe-coproporphyrin III <=> Coproporphyrin III. Fe-coproporphyrin III + 2 H+ <=> Coproporphyrin III + Fe2+ (R11329, EC 4.99.1.9). Catalysed by protoporphyrin/coproporphyrin ferrochelatase: VV02_16445.
  Aminofructose 6-phosphate <=> Iminoerythrose 4-phosphate. Aminofructose 6-phosphate + D-Ribose 5-phosphate <=> Iminoerythrose 4-phosphate + Sedoheptulose 7-phosphate (R06590, EC 2.2.1.1). Catalysed by transketolase: VV02_14600.
  AMP <=> ADP. ATP + AMP <=> 2 ADP (R00127, EC 2.7.4.3). Catalysed by adenylate kinase: VV02_21050, VV02_24055.
  IMP <=> 1-(5'-Phosphoribosyl)-5-formamido-4-imidazolecarboxamide. IMP + H2O <=> 1-(5'-Phosphoribosyl)-5-formamido-4-imidazolecarboxamide (R01127, EC 3.5.4.10). Catalysed by phosphoribosylaminoimidazolecarboxamide formyltransferase / IMP cyclohydrolase: purH (VV02_09790).
  IMP <=> Xanthosine 5'-phosphate. IMP + NAD+ + H2O <=> Xanthosine 5'-phosphate + NADH + H+ (R01130, EC 1.1.1.205). Catalysed by IMP dehydrogenase: VV02_09485, VV02_09565.
  Xanthosine 5'-phosphate <=> Xanthine. Xanthosine 5'-phosphate + Diphosphate <=> Xanthine + 5-Phospho-alpha-D-ribose 1-diphosphate (R02142, EC 2.4.2.8). Catalysed by hypoxanthine phosphoribosyltransferase: VV02_23165.
  Xanthosine 5'-phosphate <=> Xanthosine. Xanthosine 5'-phosphate + H2O <=> Xanthosine + Orthophosphate (R02719, EC 3.1.3.5). Catalysed by 5'-nucleotidase: VV02_07160; 5'-nucleotidase: VV02_09975; 5'-nucleotidase / UDP-sugar diphosphatase: VV02_25005.
  Xanthosine <=> Xanthine. Xanthosine + Orthophosphate <=> Xanthine + alpha-D-Ribose 1-phosphate (R02297, EC 2.4.2.1). Catalysed by purine-nucleoside phosphorylase: VV02_10265.
  L-Asparagine <=> L-Aspartate. L-Asparagine + H2O <=> L-Aspartate + Ammonia (R00485, EC 3.5.1.1). Catalysed by L-asparaginase: VV02_03865.
  Sulfate <=> Adenylyl sulfate. ATP + Sulfate <=> Diphosphate + Adenylyl sulfate (R00529, EC 2.7.7.4). Catalysed by sulfate adenylyltransferase subunit 1: VV02_12370; sulfate adenylyltransferase subunit 2: VV02_12365.
  Ethanol <=> Acetaldehyde. Ethanol + NADP+ <=> Acetaldehyde + NADPH + H+ (R00746, EC 1.1.1.2). Catalysed by alcohol dehydrogenase (NADP+): VV02_20215.
  5-Phosphoribosylamine <=> 5-Phospho-alpha-D-ribose 1-diphosphate. 5-Phosphoribosylamine + Diphosphate + L-Glutamate <=> L-Glutamine + 5-Phospho-alpha-D-ribose 1-diphosphate + H2O (R01072, EC 2.4.2.14). Catalysed by amidophosphoribosyltransferase: VV02_06470.
  L-Leucine <=> 4-Methyl-2-oxopentanoate. L-Leucine + 2-Oxoglutarate <=> 4-Methyl-2-oxopentanoate + L-Glutamate (R01090, EC 2.6.1.42). Catalysed by branched-chain amino acid aminotransferase: VV02_14995, VV02_18925.
  Butanoyl-CoA <=> Crotonoyl-CoA. Butanoyl-CoA + FAD <=> FADH2 + Crotonoyl-CoA (R01175, EC 1.3.3.6, 1.3.8.7). Catalysed by acyl-CoA oxidase: VV02_21660; acyl-CoA dehydrogenase: VV02_12750, VV02_17605, VV02_22045.
  alpha-D-Glucose <=> beta-D-Glucose (R01602, EC 5.1.3.3). Catalysed by aldose 1-epimerase: VV02_22205.
  beta-D-Glucose <=> beta-D-Glucose 6-phosphate. ATP + beta-D-Glucose <=> ADP + beta-D-Glucose 6-phosphate (R01600, EC 2.7.1.2). Catalysed by glucokinase: VV02_02355, VV02_16890, VV02_16895.
  beta-D-Glucose <=> beta-D-Glucose 6-phosphate. Polyphosphate + beta-D-Glucose <=> Polyphosphate + beta-D-Glucose 6-phosphate (R02187, EC 2.7.1.63). Catalysed by polyphosphate glucokinase: VV02_13465.
  Apo-[acyl-carrier protein] <=> Acyl-carrier protein. CoA + Apo-[acyl-carrier protein] <=> Adenosine 3',5'-bisphosphate + Acyl-carrier protein (R01625, EC 2.7.8.7). Catalysed by holo-[acyl-carrier protein] synthase: VV02_09335.
  alpha-D-Glucose <=> alpha-D-Glucose 6-phosphate. ATP + alpha-D-Glucose <=> ADP + alpha-D-Glucose 6-phosphate (R01786, EC 2.7.1.2). Catalysed by glucokinase: VV02_02355, VV02_16890, VV02_16895.
  (S)-3-Hydroxybutanoyl-CoA <=> Acetoacetyl-CoA. (S)-3-Hydroxybutanoyl-CoA + NAD+ <=> Acetoacetyl-CoA + NADH + H+ (R01975, EC 1.1.1.35). Catalysed by 3-hydroxyacyl-CoA dehydrogenase / enoyl-CoA hydratase / 3-hydroxybutyryl-CoA epimerase: VV02_00105.
  alpha-D-Glucose <=> alpha-D-Glucose 6-phosphate. Polyphosphate + alpha-D-Glucose <=> Polyphosphate + alpha-D-Glucose 6-phosphate (R02189, EC 2.7.1.63). Catalysed by polyphosphate glucokinase: VV02_13465.
  N-Acetylornithine <=> N-Acetyl-L-glutamate 5-semialdehyde. N-Acetylornithine + 2-Oxoglutarate <=> N-Acetyl-L-glutamate 5-semialdehyde + L-Glutamate (R02283, EC 2.6.1.11). Catalysed by acetylornithine/N-succinyldiaminopimelate aminotransferase: argD (VV02_13710).
  Prunasin <=> Mandelonitrile. Prunasin + H2O <=> Mandelonitrile + D-Glucose (R02558, EC 3.2.1.21). Catalysed by beta-glucosidase: VV02_00310; beta-glucosidase: VV02_05725, VV02_05735, VV02_19170.
  Long-chain acyl-CoA <=> Long-chain alcohol. Long-chain acyl-CoA + 2 NADPH + 2 H+ <=> Long-chain alcohol + 2 NADP+ + CoA (R10104, EC 1.2.1.84). Catalysed by alcohol-forming fatty acyl-CoA reductase: VV02_18330.
  Long-chain alcohol <=> Wax ester. Long-chain acyl-CoA + Long-chain alcohol <=> CoA + Wax ester (R13459, EC 2.3.1.75). Catalysed by wax synthase / diacylglycerol O-acyltransferase: VV02_10850, VV02_20950, VV02_24995.
  Prunasin <=> Amygdalin. Prunasin + D-Glucose <=> Amygdalin + H2O (R02985, EC 3.2.1.21). Catalysed by beta-glucosidase: VV02_00310; beta-glucosidase: VV02_05725, VV02_05735, VV02_19170.
  (S)-3-Hydroxybutanoyl-CoA <=> Crotonoyl-CoA. (S)-3-Hydroxybutanoyl-CoA <=> Crotonoyl-CoA + H2O (R03026, EC 4.2.1.17). Catalysed by enoyl-CoA hydratase: VV02_19145; 3-hydroxyacyl-CoA dehydrogenase / enoyl-CoA hydratase / 3-hydroxybutyryl-CoA epimerase: VV02_00105.
  (S)-2-Methylbutanoyl-CoA <=> 2-Methylbut-2-enoyl-CoA. (S)-2-Methylbutanoyl-CoA + Acceptor <=> 2-Methylbut-2-enoyl-CoA + Reduced acceptor (R03172, EC 1.3.8.5, 1.3.8.7). Catalysed by acyl-CoA dehydrogenase: VV02_12750, VV02_17605, VV02_22045; short-chain 2-methylacyl-CoA dehydrogenase: VV02_10345.
  Links (S)-2-Methylbutanoyl-CoA and CoA. (S)-2-Methylbutanoyl-CoA + Enzyme N6-(dihydrolipoyl)lysine <=> CoA + [Dihydrolipoyllysine-residue (2-methylpropanoyl)transferase] S-(2-methylbutanoyl)dihydrolipoyllysine (R03174, EC 2.3.1.168). Catalysed by 2-oxoisovalerate dehydrogenase E2 component (dihydrolipoyl transacylase): VV02_04900, VV02_25215.
  5-Phosphoribosylamine <=> 5'-Phosphoribosylglycinamide. ATP + 5-Phosphoribosylamine + Glycine <=> ADP + Orthophosphate + 5'-Phosphoribosylglycinamide (R04144, EC 6.3.4.13). Catalysed by phosphoribosylamine---glycine ligase: VV02_06320.
  5'-Phosphoribosylglycinamide <=> 5'-Phosphoribosyl-N-formylglycinamide. 10-Formyltetrahydrofolate + 5'-Phosphoribosylglycinamide <=> Tetrahydrofolate + 5'-Phosphoribosyl-N-formylglycinamide (R04325, EC 2.1.2.2). Catalysed by phosphoribosylglycinamide formyltransferase 1: VV02_09785.
  5'-Phosphoribosyl-N-formylglycinamide <=> 2-(Formamido)-N1-(5'-phosphoribosyl)acetamidine. ATP + 5'-Phosphoribosyl-N-formylglycinamide + L-Glutamine + H2O <=> ADP + Orthophosphate + 2-(Formamido)-N1-(5'-phosphoribosyl)acetamidine + L-Glutamate (R04463, EC 6.3.5.3). Catalysed by phosphoribosylformylglycinamidine synthase: VV02_06360.
  2-(Formamido)-N1-(5'-phosphoribosyl)acetamidine <=> Aminoimidazole ribotide. ATP + 2-(Formamido)-N1-(5'-phosphoribosyl)acetamidine <=> ADP + Orthophosphate + Aminoimidazole ribotide (R04208, EC 6.3.3.1). Catalysed by phosphoribosylformylglycinamidine cyclo-ligase: VV02_06475.
  Aminoimidazole ribotide <=> 5-Carboxyamino-1-(5-phospho-D-ribosyl)imidazole. ATP + Aminoimidazole ribotide + HCO3- <=> ADP + Orthophosphate + 5-Carboxyamino-1-(5-phospho-D-ribosyl)imidazole (R07404, EC 6.3.4.18). Catalysed by 5-(carboxyamino)imidazole ribonucleotide synthase: VV02_10455.
  5-Carboxyamino-1-(5-phospho-D-ribosyl)imidazole <=> 1-(5-Phospho-D-ribosyl)-5-amino-4-imidazolecarboxylate (R07405, EC 5.4.99.18). Catalysed by 5-(carboxyamino)imidazole ribonucleotide mutase: VV02_10460.
  1-(5-Phospho-D-ribosyl)-5-amino-4-imidazolecarboxylate <=> 1-(5'-Phosphoribosyl)-5-amino-4-(N-succinocarboxamide)-imidazole. ATP + 1-(5-Phospho-D-ribosyl)-5-amino-4-imidazolecarboxylate + L-Aspartate <=> ADP + Orthophosphate + 1-(5'-Phosphoribosyl)-5-amino-4-(N-succinocarboxamide)-imidazole (R04591, EC 6.3.2.6). Catalysed by phosphoribosylaminoimidazole-succinocarboxamide synthase: VV02_06530.
  1-(5'-Phosphoribosyl)-5-amino-4-(N-succinocarboxamide)-imidazole <=> 1-(5'-Phosphoribosyl)-5-amino-4-imidazolecarboxamide. 1-(5'-Phosphoribosyl)-5-amino-4-(N-succinocarboxamide)-imidazole <=> Fumarate + 1-(5'-Phosphoribosyl)-5-amino-4-imidazolecarboxamide (R04559, EC 4.3.2.2). Catalysed by adenylosuccinate lyase: VV02_25560.
  1-(5'-Phosphoribosyl)-5-amino-4-imidazolecarboxamide <=> 1-(5'-Phosphoribosyl)-5-formamido-4-imidazolecarboxamide. 10-Formyltetrahydrofolate + 1-(5'-Phosphoribosyl)-5-amino-4-imidazolecarboxamide <=> Tetrahydrofolate + 1-(5'-Phosphoribosyl)-5-formamido-4-imidazolecarboxamide (R04560, EC 2.1.2.3). Catalysed by phosphoribosylaminoimidazolecarboxamide formyltransferase / IMP cyclohydrolase: purH.
  (2S,3S)-3-Hydroxy-2-methylbutanoyl-CoA <=> 2-Methylacetoacetyl-CoA. (2S,3S)-3-Hydroxy-2-methylbutanoyl-CoA + NAD+ <=> 2-Methylacetoacetyl-CoA + NADH + H+ (R04203, EC 1.1.1.35). Catalysed by 3-hydroxyacyl-CoA dehydrogenase / enoyl-CoA hydratase / 3-hydroxybutyryl-CoA epimerase: VV02_00105.
  (2S,3S)-3-Hydroxy-2-methylbutanoyl-CoA <=> 2-Methylbut-2-enoyl-CoA. (2S,3S)-3-Hydroxy-2-methylbutanoyl-CoA <=> 2-Methylbut-2-enoyl-CoA + H2O (R04204, EC 4.2.1.17). Catalysed by enoyl-CoA hydratase: VV02_19145; 3-hydroxyacyl-CoA dehydrogenase / enoyl-CoA hydratase / 3-hydroxybutyryl-CoA epimerase: VV02_00105.
  2-Octaprenyl-6-methoxy-1,4-benzoquinone <=> 2-Octaprenyl-3-methyl-6-methoxy-1,4-benzoquinone. 2-Octaprenyl-6-methoxy-1,4-benzoquinone + S-Adenosyl-L-methionine <=> 2-Octaprenyl-3-methyl-6-methoxy-1,4-benzoquinone + S-Adenosyl-L-homocysteine (R04990). Catalysed by demethylmenaquinone methyltransferase / 2-methoxy-6-polyprenyl-1,4-benzoquinol methylase: VV02_22155.
  dTDP-6-deoxy-beta-L-talose <=> dTDP-L-rhamnose (R10279, EC 5.1.3.25). Catalysed by dTDP-L-rhamnose 4-epimerase: VV02_01865, VV02_21945.
  Very-long-chain acyl-CoA <=> Very-long-chain alpha-carboxyacyl-CoA. ATP + Very-long-chain acyl-CoA + HCO3- <=> ADP + Orthophosphate + Very-long-chain alpha-carboxyacyl-CoA (R13256, EC 6.4.1.-). Catalysed by acetyl-CoA/propionyl-CoA/long-chain acyl-CoA carboxylase, biotin carboxylase, biotin carboxyl carrier protein: VV02_05805, VV02_10300; propionyl-CoA/long-chain acyl-CoA carboxylase carboxyl transferase subunit: VV02_10420.
  Links Very-long-chain acyl-[acyl-carrier protein] and Very-long-chain trans-2-enoyl-[acyl-carrier protein]. Very-long-chain acyl-[acyl-carrier protein] + NAD+ <=> Very-long-chain trans-2-enoyl-[acyl-carrier protein] + NADH + H+ (R13265, EC 1.3.1.118). Catalysed by meromycolic acid enoyl-[acyl-carrier protein] reductase: VV02_14755.
  UDP-glucose <=> D-Glucose 1-phosphate. UTP + D-Glucose 1-phosphate <=> Diphosphate + UDP-glucose (R00289, EC 2.7.7.9). Catalysed by UTP--glucose-1-phosphate uridylyltransferase: VV02_08415.
  D-Fructose <=> D-Fructose 6-phosphate. ATP + D-Fructose <=> ADP + D-Fructose 6-phosphate (R00760, EC 2.7.1.4). Catalysed by fructokinase: VV02_20765.
  Sucrose <=> D-Fructose. Sucrose + H2O <=> D-Fructose + D-Glucose (R00801, EC 3.2.1.20). Catalysed by alpha-glucosidase: VV02_07405, VV02_08910, VV02_18625, VV02_21655.
  UDP-glucose <=> alpha,alpha'-Trehalose 6-phosphate. UDP-glucose + alpha-D-Glucose 6-phosphate <=> UDP + alpha,alpha'-Trehalose 6-phosphate (R02737, EC 2.4.1.15). Catalysed by trehalose 6-phosphate synthase: VV02_07440.
  alpha,alpha'-Trehalose 6-phosphate <=> alpha,alpha-Trehalose. alpha,alpha'-Trehalose 6-phosphate + H2O <=> alpha,alpha-Trehalose + Orthophosphate (R02778, EC 3.1.3.12). Catalysed by trehalose 6-phosphate phosphatase: VV02_07435.
  (S)-3-Methyl-2-oxopentanoic acid + Enzyme N6-(lipoyl)lysine <=> [Dihydrolipoyllysine-residue (2-methylpropanoyl)transferase] S-(2-methylbutanoyl)dihydrolipoyllysine + CO2 (R04225, EC 1.2.4.4). Catalysed by 2-oxoisovalerate dehydrogenase E1 component subunit alpha: VV02_04910, VV02_25225; 2-oxoisovalerate dehydrogenase E1 component subunit beta: VV02_04905, VV02_25220.
  Prephytoene diphosphate <=> all-trans-Phytoene + Diphosphate (R07270, EC 2.5.1.32). Catalysed by 15-cis-phytoene synthase: VV02_16835.
  Enzyme N6-(dihydrolipoyl)lysine + NAD+ <=> Enzyme N6-(lipoyl)lysine + NADH + H+ (R07618, EC 1.8.1.4). Catalysed by dihydrolipoyl dehydrogenase: VV02_13565, VV02_17155.
  Long-chain acyl-[acyl-carrier protein] + NAD+ <=> Long-chain trans-2-enoyl-[acyl-carrier protein] + NADH + H+ (R13261, EC 1.3.1.118). Catalysed by meromycolic acid enoyl-[acyl-carrier protein] reductase: VV02_14755.

Other genes on the map
  VV02_03980: 3-oxoacyl-ACP synthase [K11608; EC 2.3.1.301]
  VV02_18000: hydrolase [K12251; EC 3.5.1.53]
  VV02_06570: enediyne biosynthesis protein E7 [K21164]

Modules complete in this genome
  Valine/isoleucine biosynthesis, pyruvate => valine / 2-oxobutanoate => isoleucine (M00019)
  Cysteine biosynthesis, serine => cysteine (M00021)
  Histidine biosynthesis, PRPP => histidine (M00026)
  Glyoxylate cycle (M00012)
  Pantothenate biosynthesis, valine/L-aspartate => pantothenate (M00119)
  Threonine biosynthesis, aspartate => homoserine => threonine (M00018)
  Lycopene biosynthesis, geranylgeranyl-PP => lycopene (M00097)
  Leucine biosynthesis, 2-oxoisovalerate => 2-oxoisocaproate (M00432)
  dTDP-L-Rha biosynthesis, Glc-1P => dTDP-L-Rha (M00793)
  Ergothioneine biosynthesis, bacteria, histidine => ergothioneine (M01062)
